One subsystem of output_orthofinder_from_CFT073 (PaulineGHG/aucomana), a genome-scale metabolic model of an organism or community that the file does not name: 3 reactions and 6 genes.

1. Inosine-5'-monophosphate dehydrogenase
   NAD+ + IMP + H2O ⇌ XMP + NADH + H+  (cytosol)
   Genes: UTI89_C2826

2. Purine nucleoside phosphorylase
   xanthosine + phosphate → xanthine + α-D-ribose-1-phosphate  (cytosol)
   Genes: (UTI89_C2739) or (UTI89_C5155)

3. Xanthine dehydrogenase
   xanthine + H2O + NAD+ ⇌ urate + NADH + H+  (cytosol)
   Genes: (UTI89_C3253) or (UTI89_C3251) or (UTI89_C3252)

Subsystem: inosine 5'-phosphate degradation